One subsystem of GCA_000156175.1 (dienerlab/2026_strain_course), a genome-scale metabolic model of an organism or community that the file does not name: 11 reactions and 2 genes.

reaction | equation | compartment | EC | gene rule | PMID
Adenosine:phosphate alpha-D-ribosyltransferase | Phosphate + Adenosine <=> Ribose 1-phosphate + Adenine | cytosol | 2.4.2.1 | GG692711_1_76 | -
Deoxyadenosine:orthophosphate ribosyltransferase | Phosphate + Deoxyadenosine <=> Adenine + deoxyribose-1-phosphate | cytosol | 2.4.2.1 | GG692711_1_76 | -
Deoxyguanosine:orthophosphate ribosyltransferase | Phosphate + Deoxyguanosine <=> deoxyribose-1-phosphate + Guanine | cytosol | 2.4.2.2, 2.4.2.4 | GG692711_1_76 or GG692711_1_82 | -
guanosine:phosphate alpha-D-ribosyltransferase | Phosphate + Guanosine <=> Ribose 1-phosphate + Guanine | cytosol | 2.4.2.1 | GG692711_1_76 | -
inosine:phosphate alpha-D-ribosyltransferase | Phosphate + Inosine <=> Ribose 1-phosphate + HYXN | cytosol | 2.4.2.1 | GG692711_1_76 | -
Deoxyinosine:orthophosphate ribosyltransferase | Phosphate + Deoxyinosine <=> HYXN + deoxyribose-1-phosphate | cytosol | 2.4.2.2, 2.4.2.4 | GG692711_1_76 or GG692711_1_82 | -
deoxyuridine:orthophosphate 2-deoxy-D-ribosyltransferase | Phosphate + Deoxyuridine <=> Uracil + deoxyribose-1-phosphate | cytosol | 2.4.2.2, 2.4.2.4 | GG692711_1_76 or GG692711_1_82 | -
purine-nucleoside:phosphate ribosyltransferase | Phosphate + Nebularine <=> Ribose 1-phosphate + Purine | cytosol | 2.4.2.1 | GG692711_1_76 | -
N-Ribosylnicotinamide:orthophosphate ribosyltransferase | Phosphate + N-Ribosylnicotinamide => H+ + Ribose 1-phosphate + Nicotinamide | cytosol | 2.4.2.1 | GG692711_1_76 | -
Nicotinate D-ribonucleoside:orthophosphate ribosyltransferase | Phosphate + Nicotinate D-ribonucleoside => H+ + Ribose 1-phosphate + Niacin | cytosol | 2.4.2.1 | GG692711_1_76 | -
Xanthosine:orthophosphate ribosyltransferase | Phosphate + Xanthosine => Ribose 1-phosphate + XAN | cytosol | 2.4.2.1 | GG692711_1_76 | -

Subsystem: fluoroacetate and fluorothreonine biosynthesis